One subsystem of EMBL GEMs Tamlana nanhaiensis FHC16, a genome-scale metabolic model of Tamlana nanhaiensis FHC16: 90 reactions and 41 genes.
The model file names no subsystems; reactions are grouped by the subsystem or pathway that their identifiers have in BiGG, VMH, KEGG or MetaCyc, so a group may be only a fragment of its pathway.

- AMP + ATP <-> 2 ADP in the cytosol. Adenylate kinase (EC 2.7.4.3), encoded by WP_082048590.1.
- AMP + GTP <-> ADP + GDP in the cytosol. Adentylate kinase (GTP) (EC 2.7.4.4), encoded by WP_044625405.1 or WP_082048590.1.
- 2 ATP + H+ -> P1,P4-Bis(5'-adenosyl) tetraphosphate + Diphosphate in the cytosol. Ap4A synthetase (EC 2.7.7), encoded by WP_044626663.1.
- P1,P4-Bis(5'-adenosyl) tetraphosphate + H2O -> 2 ADP + 2 H+ in the cytosol. Ap4A hydrolase (EC 3.6.1.41), no gene assigned.
- ATP + H+ + H2O -> ITP + Ammonium in the cytosol. ATP amine hydrolysis (spontaneous) (EC 3.5.4.18), spontaneous (no gene).
- AMP + ITP <-> ADP + IDP in the cytosol. Adentylate kinase (ITP), encoded by WP_082048590.1.
- H2O + ITP -> H+ + IDP + Phosphate in the cytosol. Nucleoside-triphosphatase (ITP) (EC 3.6.1.5), encoded by WP_044626595.1.
- H2O + ITP -> H+ + IMP + Diphosphate in the cytosol. Nucleoside triphosphate pyrophosphorylase (itp) (EC 3.6.1.8), encoded by WP_044626003.1.
- Cytosine + H+ + H2O -> Ammonium + Uracil in the cytosol. Cytosine deaminase (EC 3.5.4.1), encoded by WP_044627084.1.
- Deoxyuridine + Phosphate <-> 2-Deoxy-D-ribose 1-phosphate + Uracil in the cytosol. Deoxyuridine phosphorylase (EC 2.4.2.4), encoded by WP_044627233.1.
- Deoxyadenosine + Phosphate <-> 2-Deoxy-D-ribose 1-phosphate + Adenine in the cytosol. Purine-nucleoside phosphorylase (Deoxyadenosine) (EC 2.4.2.1), encoded by WP_044627233.1.
- Deoxyguanosine + Phosphate <-> 2-Deoxy-D-ribose 1-phosphate + Guanine in the cytosol. Purine-nucleoside phosphorylase (Deoxyguanosine) (EC 2.4.2.4), encoded by WP_044627233.1.
- Deoxyinosine + Phosphate <-> 2-Deoxy-D-ribose 1-phosphate + Hypoxanthine in the cytosol. Purine-nucleoside phosphorylase (Deoxyinosine) (EC 2.4.2.4), encoded by WP_044627233.1.
- Phosphate + Thymidine <-> 2-Deoxy-D-ribose 1-phosphate + Thymine in the cytosol. Thymidine phosphorylase (EC 2.4.2.4), no gene assigned.
- H2O + Hypoxanthine + NAD+ -> H+ + NADH + Xanthine in the cytosol. Hypoxanthine dehydrogenase (EC 1.17.1.4), encoded by WP_044625095.1 or WP_044625096.1.
- Phosphate + Xanthosine <-> Alpha-D-Ribose 1-phosphate + Xanthine in the cytosol. Purine-nucleoside phosphorylase (Xanthosine) (EC 2.4.2.1), encoded by WP_044627233.1.
- Adenosine + Phosphate <-> Adenine + Alpha-D-Ribose 1-phosphate in the cytosol. Purine-nucleoside phosphorylase (Adenosine) (EC 2.4.2.1), encoded by WP_044627233.1.
- Adenine + H+ + H2O -> Hypoxanthine + Ammonium in the cytosol. Adenine deaminase (EC 3.5.4.2), encoded by WP_044626373.1.
- Inosine + Phosphate <-> Hypoxanthine + Alpha-D-Ribose 1-phosphate in the cytosol. Purine-nucleoside phosphorylase (Inosine) (EC 2.4.2.15), encoded by WP_044627233.1.
- Guanosine + Phosphate <-> Guanine + Alpha-D-Ribose 1-phosphate in the cytosol. Purine-nucleoside phosphorylase (Guanosine) (EC 2.4.2.15), encoded by WP_044627233.1.
- Phosphate + Uridine <-> Alpha-D-Ribose 1-phosphate + Uracil in the cytosol. Pyrimidine-nucleoside phosphorylase (uracil) (EC 2.4.2.3), encoded by WP_044626138.1.
- 5-Phospho-alpha-D-ribose 1-diphosphate + Uracil -> Diphosphate + UMP in the cytosol. Uracil phosphoribosyltransferase (EC 2.4.2.9), encoded by WP_044625196.1 or WP_044625613.1 or WP_044626037.1.
- H2O + UMP -> Phosphate + Uridine in the cytosol. 5'-nucleotidase (UMP) (EC 3.1.3.5), encoded by WP_044624958.1 or WP_044627171.1.
- ATP + Uridine -> ADP + H+ + UMP in the cytosol. Uridine kinase  ATPUridine (EC 2.7.1.48), encoded by WP_044624781.1.
- ATP + UMP <-> ADP + UDP in the cytosol. UMP kinase (EC 2.7.4.4), encoded by WP_044624848.1 or WP_044627118.1 or WP_044627560.1.
- GTP + Uridine -> GDP + H+ + UMP in the cytosol. Uridine kinase (GTP:Uridine) (EC 2.7.1.48), encoded by WP_044624781.1.
- H2O + NAD+ + Xanthine -> H+ + NADH + Urate in the cytosol. Xanthine dehydrogenase (EC 1.17.1.4), encoded by WP_044625095.1 or WP_044625096.1.
- ATP + CMP <-> ADP + CDP in the cytosol. Cytidylate kinase (CMP) (EC 2.7.4.25), encoded by WP_044624848.1 or WP_044627560.1.
- ATP + CDP <-> ADP + CTP in the cytosol. Nucleoside-diphosphate kinase (ATP:CDP) (EC 2.7.4.6), encoded by WP_044626801.1.
- CTP + H2O -> CDP + H+ + Phosphate in the cytosol. Nucleoside-triphosphatase (CTP) (EC 3.6.1.5), encoded by WP_044626595.1.
- CDP + H+ + Phosphoenolpyruvate -> CTP + Pyruvate in the cytosol. Pyruvate kinase(4) (EC 2.7.1.40), encoded by WP_044625452.1.
- CTP + H2O -> CMP + H+ + Diphosphate in the cytosol. Nucleoside triphosphate pyrophosphorylase (ctp) (EC 3.6.1.8), encoded by WP_044626003.1.
- CTP + Reduced thioredoxin -> DCTP + H2O + Oxidized thioredoxin in the cytosol. Ribonucleoside triphosphate reductase  CTP (EC 1.17.4.2), encoded by WP_044624943.1.
- ATP + DCDP <-> ADP + DCTP in the cytosol. Nucleoside-diphosphate kinase (ATP:dCDP) (EC 2.7.4.6), encoded by WP_044626801.1.
- DCTP + H2O -> DCMP + H+ + Diphosphate in the cytosol. Nucleoside triphosphate pyrophosphorylase (dctp) (EC 3.6.1.65), encoded by WP_044626003.1.
- ATP + DCMP <-> ADP + DCDP in the cytosol. Cytidylate kinase (dCMP) (EC 2.7.4.25), encoded by WP_044624848.1.
- DCMP + H2O -> Deoxycytidine + Phosphate in the cytosol. 5'-nucleotidase (dCMP) (EC 3.1.3.89), encoded by WP_044624958.1.
- Deoxycytidine + H+ + H2O -> Deoxyuridine + Ammonium in the cytosol. Deoxycytidine deaminase (EC 3.5.4.5), encoded by WP_044627218.1.
- ATP + Deoxyuridine -> ADP + DUMP + H+ in the cytosol. Deoxyuridine kinase (ATP:Deoxyuridine) (EC 2.7.1.21), encoded by WP_044625501.1.
- DUMP + H2O -> Deoxyuridine + Phosphate in the cytosol. 5'-nucleotidase (dUMP) (EC 3.1.3.89), encoded by WP_044624958.1 or WP_044627171.1.
- DUMP + 5,10-Methylenetetrahydrofolate -> 7,8-Dihydrofolate + DTMP in the cytosol. Thymidylate synthase (EC 2.1.1.45), encoded by WP_044626891.1.
- ATP + DTMP <-> ADP + DTDP in the cytosol. DTMP kinase (EC 2.7.4.9), no gene assigned.
- ATP + DTDP <-> ADP + DTTP in the cytosol. Nucleoside-diphosphate kinase (ATP:dTDP) (EC 2.7.4.6), encoded by WP_044626801.1.
- DTTP + H2O -> DTMP + H+ + Diphosphate in the cytosol. Nucleoside triphosphate pyrophosphorylase (dttp) (EC 3.6.1.19), encoded by WP_044626003.1.
- DTMP + H2O -> Phosphate + Thymidine in the cytosol. 5'-nucleotidase (dTMP) (EC 3.1.3.89), encoded by WP_044624958.1 or WP_044627171.1.
- ATP + Thymidine -> ADP + DTMP + H+ in the cytosol. Thymidine kinase (ATP:thymidine) (EC 2.7.1.21), encoded by WP_044625501.1.
- ATP + DUMP <-> ADP + DUDP in the cytosol. Uridylate kinase (dUMP) (EC 2.7.4.9), encoded by WP_044624848.1.
- ATP + DUDP <-> ADP + DUTP in the cytosol. Nucleoside-diphosphate kinase (ATP:dUDP) (EC 2.7.4.6), encoded by WP_044626801.1.
- DUTP + H2O -> DUMP + H+ + Diphosphate in the cytosol. DUTP diphosphatase (EC 3.6.1.23), encoded by WP_044625630.1.
- CDP + Reduced thioredoxin -> DCDP + H2O + Oxidized thioredoxin in the cytosol. Ribonucleoside-diphosphate reductase (CDP) (EC 1.17.4.1), encoded by WP_044625275.1 or WP_044627075.1.
- 2 GTP -> 2 Diphosphate + Cyclic diguanosine monophosphate in the cytosol. Diguanylate cyclase, encoded by WP_044625084.1 or WP_044625085.1 or WP_044625303.1 or WP_044626016.1 or WP_044626905.1.
- GTP + H+ + H2O -> Ammonium + XTP in the cytosol. GTP amine hydrolysis (spontaneous), spontaneous (no gene).
- H2O + XTP -> H+ + Diphosphate + Xanthosine 5'-phosphate in the cytosol. Nucleoside triphosphate pyrophosphorylase (xtp) (EC 3.6.1.66), encoded by WP_044626015.1.
- H2O + Xanthosine 5'-phosphate -> Phosphate + Xanthosine in the cytosol. 5'-nucleotidase (XMP) (EC 3.1.3.5), encoded by WP_044624958.1.
- H2O + 5-Phosphoguanylyl(3->5)guanosine -> 2 GMP + H+ in the cytosol. Linear diguanylate phosphodiesterase, no gene assigned.
- ATP + GMP <-> ADP + GDP in the cytosol. Guanylate kinase (GMP:ATP) (EC 2.7.4.8), encoded by WP_044625405.1.
- GMP + H2O -> Guanosine + Phosphate in the cytosol. 5'-nucleotidase (GMP) (EC 3.1.3.5), encoded by WP_044624958.1.
- ATP + GDP <-> ADP + GTP in the cytosol. Nucleoside-diphosphate kinase (ATP:GDP) (EC 2.7.4.6), encoded by WP_044626801.1.
- ATP + UDP <-> ADP + UTP in the cytosol. Nucleoside-diphosphate kinase (ATP:UDP) (EC 2.7.4.6), encoded by WP_044626801.1.
- H2O + UTP -> H+ + Diphosphate + UMP in the cytosol. Nucleoside triphosphate pyrophosphorylase (utp) (EC 3.6.1.8), encoded by WP_044626003.1.
- Reduced thioredoxin + UTP -> DUTP + H2O + Oxidized thioredoxin in the cytosol. Ribonucleoside triphosphate reductase  UTP (EC 1.17.4.2), encoded by WP_044624943.1.
- ATP + H+ + Nicotinate D-ribonucleotide <-> Deamino-NAD+ + Diphosphate in the cytosol. Nicotinate-nucleotide adenylyltransferase (EC 2.7.7.18), encoded by WP_044625406.1.
- CMP + H2O -> Cytidine + Phosphate in the cytosol. 5'-nucleotidase (CMP) (EC 3.1.3.91), encoded by WP_044624958.1 or WP_044627379.1.
- Cytidine + H+ + H2O -> Ammonium + Uridine in the cytosol. Cytidine deaminase (EC 3.5.4.5), encoded by WP_044627218.1.
- ATP + Cytidine -> ADP + CMP + H+ in the cytosol. ATP:cytidine 5'-phosphotransferase (EC 2.7.1.48), encoded by WP_044624781.1.
- Cytidine + GTP -> CMP + GDP + H+ in the cytosol. Cytidine kinase (GTP) (EC 2.7.1.48), encoded by WP_044624781.1.
- AMP + H2O -> Adenosine + Phosphate in the cytosol. 5'-nucleotidase (AMP) (EC 3.1.3.5), encoded by WP_044624958.1 or WP_044627379.1.
- Adenosine + ATP -> ADP + AMP + H+ in the cytosol. Adenosine kinase (EC 2.7.1.74), encoded by WP_044625459.1 or WP_044626879.1 or WP_082048590.1.
- GTP + H2O -> GDP + H+ + Phosphate in the cytosol. Nucleoside-triphosphatase (GTP) (EC 3.6.5.6), encoded by WP_044626595.1.
- GTP + H2O -> GMP + H+ + Diphosphate in the cytosol. Nucleoside triphosphate pyrophosphorylase (gtp) (EC 3.6.1.8), encoded by WP_044626003.1.
- ATP + H2O -> AMP + H+ + Diphosphate in the cytosol. Nucleoside triphosphate pyrophosphorylase (atp) (EC 3.6.1.8), encoded by WP_044626003.1.
- H+ + Phosphoenolpyruvate + UDP -> Pyruvate + UTP in the cytosol. Pyruvate kinase(2) (EC 2.7.1.40), encoded by WP_044625452.1.
- GDP + H+ + Phosphoenolpyruvate -> GTP + Pyruvate in the cytosol. Pyruvate kinase(3) (EC 2.7.1.40), encoded by WP_044625452.1.
- ADP + Reduced thioredoxin -> DADP + H2O + Oxidized thioredoxin in the cytosol. Ribonucleoside-diphosphate reductase (ADP) (EC 1.17.4.1), encoded by WP_044625275.1 or WP_044627075.1.
- ATP + DAMP <-> ADP + DADP in the cytosol. Deoxyadenylate kinase (EC 2.7.4.3), encoded by WP_044625045.1 or WP_082048590.1.
- ATP + DADP <-> ADP + DATP in the cytosol. Nucleoside-diphosphate kinase (ATP:dADP) (EC 2.7.4.6), encoded by WP_044626801.1.
- DATP + H+ + H2O -> DITP + Ammonium in the cytosol. DATP amine hydrolysis (spontaneous), spontaneous (no gene).
- DITP + H2O -> DIMP + H+ + Diphosphate in the cytosol. Nucleoside triphosphate pyrophosphorylase (ditp) (EC 3.6.1.66), encoded by WP_044626003.1 or WP_044626015.1.
- DIMP + H2O -> Deoxyinosine + Phosphate in the cytosol. 5'-nucleotidase (dIMP), no gene assigned.
- DATP + H2O -> DAMP + H+ + Diphosphate in the cytosol. Nucleoside triphosphate pyrophosphorylase (datp) (EC 3.6.1.19), encoded by WP_044626003.1.
- DAMP + H2O -> Deoxyadenosine + Phosphate in the cytosol. 5'-nucleotidase (dAMP) (EC 3.1.3.89), encoded by WP_044624958.1.
- GDP + Reduced thioredoxin -> DGDP + H2O + Oxidized thioredoxin in the cytosol. Ribonucleoside-diphosphate reductase (GDP) (EC 1.17.4.1), encoded by WP_044625275.1 or WP_044627075.1.
- ATP + DGMP <-> ADP + DGDP in the cytosol. Deoxyguanylate kinase (dGMP:ATP) (EC 2.7.4.8), encoded by WP_044625405.1.
- ATP + DGDP <-> ADP + DGTP in the cytosol. Nucleoside-diphosphate kinase (ATP:dGDP) (EC 2.7.4.6), encoded by WP_044626801.1.
- DGTP + H2O -> DGMP + H+ + Diphosphate in the cytosol. Nucleoside triphosphate pyrophosphorylase (dgtp) (EC 3.6.1.19), encoded by WP_044626003.1.
- DGMP + H2O -> Deoxyguanosine + Phosphate in the cytosol. 5'-nucleotidase (dGMP) (EC 3.1.3.89), encoded by WP_044624958.1.
- DGTP + H2O -> Deoxyguanosine + Inorganic triphosphate in the cytosol. Nucleoside triphosphate tripolyhydrolase (EC 3.1.5.1), encoded by WP_044627082.1.
- Reduced thioredoxin + UDP -> DUDP + H2O + Oxidized thioredoxin in the cytosol. Ribonucleoside-diphosphate reductase (UDP) (EC 1.17.4.1), encoded by WP_044625275.1 or WP_044627075.1.
- ATP + Reduced thioredoxin -> DATP + H2O + Oxidized thioredoxin in the cytosol. Ribonucleoside triphosphate reductase  ATP (EC 1.17.4.2), encoded by WP_044624943.1.
- GTP + Reduced thioredoxin -> DGTP + H2O + Oxidized thioredoxin in the cytosol. Ribonucleoside triphosphate reductase  GTP (EC 1.17.4.2), encoded by WP_044624943.1.

Genes: WP_044626373.1, WP_082048590.1, WP_044625405.1, WP_044625459.1, WP_044626879.1, WP_044626663.1, WP_044627084.1, WP_044627218.1, WP_044624781.1, WP_044624848.1, WP_044627560.1, WP_044625045.1, WP_044625084.1, WP_044625085.1, WP_044625303.1, WP_044626016.1, WP_044626905.1, WP_044625501.1, WP_044627233.1, WP_044625630.1, WP_044625095.1, WP_044625096.1, WP_044626801.1, WP_044625406.1, WP_044624958.1, WP_044627171.1, WP_044627379.1, WP_044626595.1, WP_044626003.1, WP_044626015.1, WP_044627082.1, WP_044625452.1, WP_044626138.1, WP_044625275.1, WP_044627075.1, WP_044624943.1, WP_044626891.1, WP_044627118.1, WP_044625196.1, WP_044625613.1, WP_044626037.1

Subsystem: Nucleotide Salvage Pathway